Vitamin B6 metabolism in Homo sapiens
Subsystem of blankName (saracardoso/Metabolic_Models), a genome-scale metabolic model of Homo sapiens. It holds 11 reactions and 8 genes.

- H2O + pyridoxal-phosphate -> Pi + pyridoxal in the cytosol. MAR04064 (EC 3.1.3.74), encoded by SH3BP1 or ENSG00000100101 or PHOSPHO2 or KLHL23 or PDXP. PMID 1322411, 14522954. KEGG R00173; MetaNetX MNXR103368. Closed in the default model.
- ATP + pyridoxal -> ADP + H+ + pyridoxal-phosphate in the cytosol. MAR04065 (EC 2.7.1.35), encoded by PDXK. PMID 6088736. KEGG R00174; MetaNetX MNXR103361.
- H2O2 + pyridoxal <-> O2 + pyridoxine in the cytosol. MAR04071 (EC 1.1.3.12, 1.4.3.5), encoded by PNPO. PMID 6088736, 9601034. Rhea 15036, 15033; KEGG R01711; MetaNetX MNXR103363.
- ATP + pyridoxine -> ADP + H+ + pyridoxine-phosphate in the cytosol. MAR04066 (EC 2.7.1.35), encoded by PDXK. PMID 6088736. KEGG R01909; MetaNetX MNXR103362.
- O2 + pyridoxine-phosphate -> H2O2 + pyridoxal-phosphate in the cytosol. MAR04067 (EC 1.4.3.5), encoded by PNPO. PMID 6088736, 9601034. KEGG R00278; MetaNetX MNXR102438.
- H2O + pyridoxine-phosphate -> Pi + pyridoxine in the cytosol. MAR08725 (EC 3.1.3.74), encoded by PHOSPHO2 or PDXP. KEGG R01911; MetaNetX MNXR102440. Closed in the default model.
- H2O + O2 + pyridoxal -> 4-pyridoxate + H2O2 in the cytosol. MAR08102 (EC 1.2.3.1), encoded by AOX1. KEGG R01709; MetaNetX MNXR103360, MNXR107137.
- ATP + pyridoxamine -> ADP + H+ + pyridoxamine-phosphate in the cytosol. MAR04068 (EC 2.7.1.35), encoded by PDXK. PMID 6088736. KEGG R02493; MetaNetX MNXR103357.
- H2O + O2 + pyridoxamine-phosphate -> H+ + H2O2 + NH3 + pyridoxal-phosphate in the cytosol. MAR04069 (EC 1.4.3.5), encoded by PNPO. PMID 6088736, 9601034. KEGG R00277; MetaNetX MNXR103355.
- H2O + pyridoxamine-phosphate -> Pi + pyridoxamine in the cytosol. MAR08724 (EC 3.1.3.74), encoded by PHOSPHO2 or PDXP. KEGG R02494; MetaNetX MNXR100763. Closed in the default model.
- H2O + O2 + pyridoxamine -> H+ + H2O2 + NH3 + pyridoxal in the cytosol. MAR04070 (EC 1.4.3.5), encoded by PNPO. PMID 6088736, 9601034. KEGG R01710; MetaNetX MNXR103367.